Cardiolipin Biosynthesis CL(10:0/16:0/20:0/20:1(11Z)) (PW005274)

Organism: Saccharomyces cerevisiae S288C
Source: YMDB

Reactions of these enzymes among the pathway's metabolites:
1. PA(10:0/16:0) + Hydrogen Ion + Cytidine triphosphate => Pyrophosphate + CDP-DG(10:0/16:0); enzyme: Phosphatidate cytidylyltransferase (CDS1), Phosphatidate cytidylyltransferase, mitochondrial (TAM41)
2. CDP-DG(10:0/16:0) + Glycerol 3-phosphate => PGP(16:0/16:0) + Hydrogen Ion + Cytidine monophosphate; enzyme: CDP-diacylglycerol--glycerol-3-phosphate 3-phosphatidyltransferase (PGS1)
3. PGP(16:0/16:0) + water => phosphate + PG(16:0/16:0); enzyme: Phosphatidylglycerophosphatase GEP4, mitochondrial (GEP4)
4. PG(16:0/16:0) + CDP-DG(20:0/20:1(11Z)) => Cytidine monophosphate + Hydrogen Ion + CL(10:0/16:0/20:0/20:1(11Z)); enzyme: Cardiolipin synthase (CRD1)
5. CL(10:0/16:0/20:0/20:1(11Z)) => 1-MLCL(0:0/10:0/16:0/20:0); enzyme: Cld1p (N1P9W4)
6. 2-MLCL(10:0/16:0/20:0/0:0) => CL(10:0/16:0/20:0/20:1(11Z)); enzyme: Taz1p (N1NWI7)

Proteins:
Probable 1-acyl-sn-glycerol-3-phosphate acyltransferase (SLC1, YDL052C, P33333); Glycerol-3-phosphate O-acyltransferase 1 (GPT1, YBL011W, P32784); Glycerol-3-phosphate O-acyltransferase 2 (GPT2, YKR067W, P36148); Lysophospholipid acyltransferase (ALE1, YOR175C, Q08548); CDP-diacylglycerol--glycerol-3-phosphate 3-phosphatidyltransferase (PGS1, YCL004W, P25578); Phosphatidate cytidylyltransferase (CDS1, YBR029C, P38221); Cardiolipin synthase (CRD1, YDL142C, Q07560); Lipase 5 (TGL5, YOR081C, Q12043); Lipase 4 (TGL4, YKR089C, P36165); Phosphatidylglycerophosphatase GEP4, mitochondrial (GEP4, YHR100C, P38812); Taz1p (N1NWI7); Cld1p (N1P9W4); Mitochondrial distribution and morphology protein 35 (MDM35, YKL053C-A, O60200); Mitochondrial distribution and morphology protein 10 (MDM10, YAL010C, P18409); Maintenance of mitochondrial morphology protein 1 (MMM1, YLL006W, P41800); Mitochondrial distribution and morphology protein 34 (MDM34, YGL219C, P53083); Phosphatidate cytidylyltransferase, mitochondrial (TAM41, YGR046W, P53230); Protein UPS1, mitochondrial (UPS1, YLR193C, Q05776); Lysophosphatidic acid:oleoyl-CoA acyltransferase 1 (LOA1, YPR139C, Q06508); Mitochondrial distribution and morphology protein 12 (MDM12, YOL009C, Q92328)

Metabolites:
Coenzyme A; Glycerol 3-phosphate; Pyrophosphate; LPA(16:0/0:0); Cytidine triphosphate; Palmityl-CoA; Dihydroxyacetone phosphate; Cytidine monophosphate; NADPH; NADP; hexadec-2-enoyl-CoA; palmitoyl-CoA; hydron; water; phosphate; PA(16:0/16:1(9Z)); CL(10:0/16:0/20:0/20:1(11Z)); 1-MLCL(0:0/10:0/16:0/20:0); 2-MLCL(10:0/16:0/20:0/0:0); CDP-DG(10:0/16:0); CDP-DG(20:0/20:1(11Z)); PA(10:0/16:0); PGP(16:0/16:0); PG(16:0/16:0); Glycerone phosphate